One subsystem of all_models_refined (auz107/DS_Lab), a genome-scale metabolic model of Helicobacter pylori: 3 reactions.

reaction | equation | compartment | EC | gene rule | PMID
adenosine hydrolase | Adenosine + H2O → Adenine + D-Ribose | cytosol | 3.2.2.1, 3.2.2.7, 3.2.2.8 | - | -
adenine deaminase | Adenine + H2O + H+ → Hypoxanthine + Ammonium | cytosol | 3.5.4.2 | - | -
gnnuc | Guanosine + H2O → Guanine + D-Ribose | cytosol | 3.2.2.1, 3.2.2.8 | - | -

Subsystem: Purine metabolism